R_gnavus (DriesClose/Validation-PaRMMoSaHN), a genome-scale metabolic model of an organism or community that the file does not name: subsystems with one or two reactions (part 1 of 4)

- H+ + Pyruvate + TPP => CO2 + 2-Hydroxyethyl-ThPP in the cytosol. pyruvate:thiamin diphosphate acetaldehydetransferase (decarboxylating) (EC 2.2.1.6, 4.1.3.18), encoded by BPNJPA_04755 or BPNJPA_09125.
Subsystem: pyruvate fermentation to acetoin III

- H+ + Pyruvate + TPP => CO2 + 2-Hydroxyethyl-ThPP in the cytosol. pyruvate:thiamin diphosphate acetaldehydetransferase (decarboxylating) (EC 2.2.1.6, 4.1.3.18), encoded by BPNJPA_04755 or BPNJPA_09125.
Subsystem: pyruvate fermentation to acetate VIII

- H+ + Pyruvate + TPP => CO2 + 2-Hydroxyethyl-ThPP in the cytosol. pyruvate:thiamin diphosphate acetaldehydetransferase (decarboxylating) (EC 2.2.1.6, 4.1.3.18), encoded by BPNJPA_04755 or BPNJPA_09125.
Subsystem: acetaldehyde biosynthesis II

- H+ + Pyruvate + TPP => CO2 + 2-Hydroxyethyl-ThPP in the cytosol. pyruvate:thiamin diphosphate acetaldehydetransferase (decarboxylating) (EC 2.2.1.6, 4.1.3.18), encoded by BPNJPA_04755 or BPNJPA_09125.
Subsystem: pyruvate decarboxylation to acetyl CoA

- O2 + 2 2-Nitropropane => 2 H+ + 2 Nitrite + 2 Acetone in the cytosol. 2-Nitropropane:oxygen 2-oxidoreductase (EC 1.13.12.16, 1.13.11.32), encoded by BPNJPA_01080 or BPNJPA_01120.
Subsystem: alkylnitronates degradation

- 2 Melitose <=> Sucrose + 1F-alpha-D-Galactosylraffinose in the cytosol. raffinose:raffinose 1F-alpha-D-galactosyltransferase (EC 2.4.1.166), encoded by BPNJPA_10015.
- 2 Melitose <=> Sucrose + 3F-alpha-D-Galactosylraffinose in the cytosol. raffinose:raffinose 3F-alpha-D-galactosyltransferase (EC 2.4.1.166), encoded by BPNJPA_10015.
Subsystem: lychnose and isolychnose biosynthesis

- 2 Melitose <=> Sucrose + 1F-alpha-D-Galactosylraffinose in the cytosol. raffinose:raffinose 1F-alpha-D-galactosyltransferase (EC 2.4.1.166), encoded by BPNJPA_10015.
- 2 Melitose <=> Sucrose + 3F-alpha-D-Galactosylraffinose in the cytosol. raffinose:raffinose 3F-alpha-D-galactosyltransferase (EC 2.4.1.166), encoded by BPNJPA_10015.
Subsystem: stellariose and mediose biosynthesis

- H2O + 4 Porphobilinogen => 4 NH3 + Hydroxymethylbilane in the cytosol. porphobilinogen:(4-[2-carboxyethyl]-3-[carboxymethyl]pyrrol-2-yl)methyltransferase (hydrolysing) (EC 2.5.1.61, 4.3.1.8), encoded by BPNJPA_05210.
- Hydroxymethylbilane <=> H2O + UroporphyrinogenIII in the cytosol. Hydroxymethylbilane hydro-lyase(cyclizing) (EC 4.2.1.75), encoded by BPNJPA_05215.
Subsystem: tetrapyrrole biosynthesis II (from glycine)

- H2O + 4 Porphobilinogen => 4 NH3 + Hydroxymethylbilane in the cytosol. porphobilinogen:(4-[2-carboxyethyl]-3-[carboxymethyl]pyrrol-2-yl)methyltransferase (hydrolysing) (EC 2.5.1.61, 4.3.1.8), encoded by BPNJPA_05210.
Subsystem: dipyrromethane cofactor biosynthesis

- H2O + ATP => Phosphate + H+ + ADP in the cytosol. ATP phosphohydrolase (protein-secreting) (EC 7.1.2.2, 3.6.3.14), encoded by ((BPNJPA_13675 or BPNJPA_14265 or BPNJPA_14785) and BPNJPA_14775) or BPNJPA_01335 or BPNJPA_03120 or BPNJPA_03180 or BPNJPA_03185 or BPNJPA_04780 or BPNJPA_08015 or BPNJPA_08020 or BPNJPA_08890 or BPNJPA_08895 or BPNJPA_09160 or BPNJPA_10130 or BPNJPA_11895 or BPNJPA_11900 or BPNJPA_12110 or BPNJPA_13490 or BPNJPA_13495 or BPNJPA_14625 or BPNJPA_14630 or BPNJPA_15245.
- H2O [cytosol] + ATP [cytosol] + kdo2-lipid a [cytosol] => Phosphate [cytosol] + H+ [cytosol] + ADP [cytosol] + kdo2-lipid a [extracellular space]. ATP phosphohydrolase (lipopolysaccharide-exporting) (EC 7.5.2.5, 3.6.3.39), encoded by BPNJPA_01335 or BPNJPA_03180 or BPNJPA_03185 or BPNJPA_04780 or BPNJPA_11895.
Subsystem: PWY2B4Q-9

- H2O + ATP => Phosphate + H+ + ADP in the cytosol. ATP phosphohydrolase (protein-secreting) (EC 7.1.2.2, 3.6.3.14), encoded by ((BPNJPA_13675 or BPNJPA_14265 or BPNJPA_14785) and BPNJPA_14775) or BPNJPA_01335 or BPNJPA_03120 or BPNJPA_03180 or BPNJPA_03185 or BPNJPA_04780 or BPNJPA_08015 or BPNJPA_08020 or BPNJPA_08890 or BPNJPA_08895 or BPNJPA_09160 or BPNJPA_10130 or BPNJPA_11895 or BPNJPA_11900 or BPNJPA_12110 or BPNJPA_13490 or BPNJPA_13495 or BPNJPA_14625 or BPNJPA_14630 or BPNJPA_15245.
- H2O [cytosol] + ATP [cytosol] + fe3 [extracellular space] => Phosphate [cytosol] + H+ [cytosol] + ADP [cytosol] + fe3 [cytosol]. ATP phosphohydrolase (ferric-ion-transporting) (EC 3.6.3.30, 7.2.2.e), encoded by BPNJPA_03120 or BPNJPA_04740 or BPNJPA_04780 or BPNJPA_05300 or BPNJPA_07165 or BPNJPA_08210 or BPNJPA_09160 or BPNJPA_09745 or BPNJPA_11895 or BPNJPA_14625.
Subsystem: arsenate detoxification III (mycothiol)

- H2O + ATP => Phosphate + H+ + ADP in the cytosol. ATP phosphohydrolase (protein-secreting) (EC 7.1.2.2, 3.6.3.14), encoded by ((BPNJPA_13675 or BPNJPA_14265 or BPNJPA_14785) and BPNJPA_14775) or BPNJPA_01335 or BPNJPA_03120 or BPNJPA_03180 or BPNJPA_03185 or BPNJPA_04780 or BPNJPA_08015 or BPNJPA_08020 or BPNJPA_08890 or BPNJPA_08895 or BPNJPA_09160 or BPNJPA_10130 or BPNJPA_11895 or BPNJPA_11900 or BPNJPA_12110 or BPNJPA_13490 or BPNJPA_13495 or BPNJPA_14625 or BPNJPA_14630 or BPNJPA_15245.
- H2O [cytosol] + ATP [cytosol] + Puromycin [cytosol] => Phosphate [cytosol] + H+ [cytosol] + ADP [cytosol] + Puromycin [extracellular space]. xenobiotic-transporting ATPase (EC 7.6.2.2, 3.6.3.44), encoded by BPNJPA_03180 or BPNJPA_03185 or BPNJPA_04780 or BPNJPA_08015 or BPNJPA_08020 or BPNJPA_08890 or BPNJPA_08895 or BPNJPA_11895 or BPNJPA_11900 or BPNJPA_13490 or BPNJPA_13495 or BPNJPA_14625 or BPNJPA_14630.
Subsystem: oleandomycin activation/inactivation

- H2O + ATP => Phosphate + H+ + ADP in the cytosol. ATP phosphohydrolase (protein-secreting) (EC 7.1.2.2, 3.6.3.14), encoded by ((BPNJPA_13675 or BPNJPA_14265 or BPNJPA_14785) and BPNJPA_14775) or BPNJPA_01335 or BPNJPA_03120 or BPNJPA_03180 or BPNJPA_03185 or BPNJPA_04780 or BPNJPA_08015 or BPNJPA_08020 or BPNJPA_08890 or BPNJPA_08895 or BPNJPA_09160 or BPNJPA_10130 or BPNJPA_11895 or BPNJPA_11900 or BPNJPA_12110 or BPNJPA_13490 or BPNJPA_13495 or BPNJPA_14625 or BPNJPA_14630 or BPNJPA_15245.
- H2O [cytosol] + ATP [cytosol] + fe3 [extracellular space] => Phosphate [cytosol] + H+ [cytosol] + ADP [cytosol] + fe3 [cytosol]. ATP phosphohydrolase (ferric-ion-transporting) (EC 3.6.3.30, 7.2.2.e), encoded by BPNJPA_03120 or BPNJPA_04740 or BPNJPA_04780 or BPNJPA_05300 or BPNJPA_07165 or BPNJPA_08210 or BPNJPA_09160 or BPNJPA_09745 or BPNJPA_11895 or BPNJPA_14625.
Subsystem: arsenate detoxification II

- H2O + ATP => Phosphate + H+ + ADP in the cytosol. ATP phosphohydrolase (protein-secreting) (EC 7.1.2.2, 3.6.3.14), encoded by ((BPNJPA_13675 or BPNJPA_14265 or BPNJPA_14785) and BPNJPA_14775) or BPNJPA_01335 or BPNJPA_03120 or BPNJPA_03180 or BPNJPA_03185 or BPNJPA_04780 or BPNJPA_08015 or BPNJPA_08020 or BPNJPA_08890 or BPNJPA_08895 or BPNJPA_09160 or BPNJPA_10130 or BPNJPA_11895 or BPNJPA_11900 or BPNJPA_12110 or BPNJPA_13490 or BPNJPA_13495 or BPNJPA_14625 or BPNJPA_14630 or BPNJPA_15245.
- H2O [cytosol] + ATP [cytosol] + fe3 [extracellular space] => Phosphate [cytosol] + H+ [cytosol] + ADP [cytosol] + fe3 [cytosol]. ATP phosphohydrolase (ferric-ion-transporting) (EC 3.6.3.30, 7.2.2.e), encoded by BPNJPA_03120 or BPNJPA_04740 or BPNJPA_04780 or BPNJPA_05300 or BPNJPA_07165 or BPNJPA_08210 or BPNJPA_09160 or BPNJPA_09745 or BPNJPA_11895 or BPNJPA_14625.
Subsystem: roxarsone degradation I

- H2O + ATP => Phosphate + H+ + ADP in the cytosol. ATP phosphohydrolase (protein-secreting) (EC 7.1.2.2, 3.6.3.14), encoded by ((BPNJPA_13675 or BPNJPA_14265 or BPNJPA_14785) and BPNJPA_14775) or BPNJPA_01335 or BPNJPA_03120 or BPNJPA_03180 or BPNJPA_03185 or BPNJPA_04780 or BPNJPA_08015 or BPNJPA_08020 or BPNJPA_08890 or BPNJPA_08895 or BPNJPA_09160 or BPNJPA_10130 or BPNJPA_11895 or BPNJPA_11900 or BPNJPA_12110 or BPNJPA_13490 or BPNJPA_13495 or BPNJPA_14625 or BPNJPA_14630 or BPNJPA_15245.
- H2O [cytosol] + ATP [cytosol] + kdo2-lipid a [cytosol] => Phosphate [cytosol] + H+ [cytosol] + ADP [cytosol] + kdo2-lipid a [extracellular space]. ATP phosphohydrolase (lipopolysaccharide-exporting) (EC 7.5.2.5, 3.6.3.39), encoded by BPNJPA_01335 or BPNJPA_03180 or BPNJPA_03185 or BPNJPA_04780 or BPNJPA_11895.
Subsystem: PWY-8421

- H2O + ATP => Phosphate + H+ + ADP in the cytosol. ATP phosphohydrolase (protein-secreting) (EC 7.1.2.2, 3.6.3.14), encoded by ((BPNJPA_13675 or BPNJPA_14265 or BPNJPA_14785) and BPNJPA_14775) or BPNJPA_01335 or BPNJPA_03120 or BPNJPA_03180 or BPNJPA_03185 or BPNJPA_04780 or BPNJPA_08015 or BPNJPA_08020 or BPNJPA_08890 or BPNJPA_08895 or BPNJPA_09160 or BPNJPA_10130 or BPNJPA_11895 or BPNJPA_11900 or BPNJPA_12110 or BPNJPA_13490 or BPNJPA_13495 or BPNJPA_14625 or BPNJPA_14630 or BPNJPA_15245.
- H2O [cytosol] + ATP [cytosol] + kdo2-lipid a [cytosol] => Phosphate [cytosol] + H+ [cytosol] + ADP [cytosol] + kdo2-lipid a [extracellular space]. ATP phosphohydrolase (lipopolysaccharide-exporting) (EC 7.5.2.5, 3.6.3.39), encoded by BPNJPA_01335 or BPNJPA_03180 or BPNJPA_03185 or BPNJPA_04780 or BPNJPA_11895.
Subsystem: PWY-8422

- H2O + ATP => Phosphate + H+ + ADP in the cytosol. ATP phosphohydrolase (protein-secreting) (EC 7.1.2.2, 3.6.3.14), encoded by ((BPNJPA_13675 or BPNJPA_14265 or BPNJPA_14785) and BPNJPA_14775) or BPNJPA_01335 or BPNJPA_03120 or BPNJPA_03180 or BPNJPA_03185 or BPNJPA_04780 or BPNJPA_08015 or BPNJPA_08020 or BPNJPA_08890 or BPNJPA_08895 or BPNJPA_09160 or BPNJPA_10130 or BPNJPA_11895 or BPNJPA_11900 or BPNJPA_12110 or BPNJPA_13490 or BPNJPA_13495 or BPNJPA_14625 or BPNJPA_14630 or BPNJPA_15245.
- H2O [cytosol] + ATP [cytosol] + kdo2-lipid a [cytosol] => Phosphate [cytosol] + H+ [cytosol] + ADP [cytosol] + kdo2-lipid a [extracellular space]. ATP phosphohydrolase (lipopolysaccharide-exporting) (EC 7.5.2.5, 3.6.3.39), encoded by BPNJPA_01335 or BPNJPA_03180 or BPNJPA_03185 or BPNJPA_04780 or BPNJPA_11895.
Subsystem: PWY-8423

- H2O + ATP => Phosphate + H+ + ADP in the cytosol. ATP phosphohydrolase (protein-secreting) (EC 7.1.2.2, 3.6.3.14), encoded by ((BPNJPA_13675 or BPNJPA_14265 or BPNJPA_14785) and BPNJPA_14775) or BPNJPA_01335 or BPNJPA_03120 or BPNJPA_03180 or BPNJPA_03185 or BPNJPA_04780 or BPNJPA_08015 or BPNJPA_08020 or BPNJPA_08890 or BPNJPA_08895 or BPNJPA_09160 or BPNJPA_10130 or BPNJPA_11895 or BPNJPA_11900 or BPNJPA_12110 or BPNJPA_13490 or BPNJPA_13495 or BPNJPA_14625 or BPNJPA_14630 or BPNJPA_15245.
- H2O [cytosol] + ATP [cytosol] + Phosphate [extracellular space] => 2 Phosphate [cytosol] + H+ [cytosol] + ADP [cytosol]. phosphate-transporting ATPase (EC 3.6.3.27, 3.A.1.7.-, 7.3.2.1), encoded by BPNJPA_03120 or BPNJPA_06115 or BPNJPA_12110 or BPNJPA_15245.
Subsystem: PI-ABC-TRANS

- H2O + ATP => Phosphate + H+ + ADP in the cytosol. ATP phosphohydrolase (protein-secreting) (EC 7.1.2.2, 3.6.3.14), encoded by ((BPNJPA_13675 or BPNJPA_14265 or BPNJPA_14785) and BPNJPA_14775) or BPNJPA_01335 or BPNJPA_03120 or BPNJPA_03180 or BPNJPA_03185 or BPNJPA_04780 or BPNJPA_08015 or BPNJPA_08020 or BPNJPA_08890 or BPNJPA_08895 or BPNJPA_09160 or BPNJPA_10130 or BPNJPA_11895 or BPNJPA_11900 or BPNJPA_12110 or BPNJPA_13490 or BPNJPA_13495 or BPNJPA_14625 or BPNJPA_14630 or BPNJPA_15245.
- Phosphate [cytosol] + H+ [cytosol] + ADP [cytosol] + 4 Na+ [extracellular space] => H2O [cytosol] + ATP [cytosol] + 4 Na+ [cytosol]. Na+ F1FO ATP synthase (EC 7.2.2.1, 3.6.3.15), encoded by BPNJPA_14775 and BPNJPA_14785.
Subsystem: NA-F0F1ATPSYN

- NAD + 2 L-Glutamate <=> H+ + NADH + 2-Oxoglutarate + L-Glutamine in the cytosol. L-glutamate:NAD+ oxidoreductase (transaminating) (EC 1.4.1.14), encoded by (BPNJPA_01530 or BPNJPA_04975 or BPNJPA_09005 or BPNJPA_11495 or BPNJPA_12845 or BPNJPA_14565) and BPNJPA_12850.
Subsystem: L-glutamate biosynthesis IV

- H+ + 2-Oxoglutarate + L-Glutamine + NADPH => 2 L-Glutamate + NADP in the cytosol. L-Glutamate:NADP+ oxidoreductase (transaminating) (EC 1.4.1.13, 2.6.1.53), encoded by (BPNJPA_01530 or BPNJPA_04975 or BPNJPA_09005 or BPNJPA_11495 or BPNJPA_12845 or BPNJPA_14565) and BPNJPA_12850.
Subsystem: L-glutamine degradation II

- H+ + H2CO3 <=> H2O + CO2 in the cytosol. carbonate hydro-lyase (carbon-dioxide-forming) (EC 4.2.1.1), no gene assigned.
Subsystem: cyanate degradation

- H+ + H2CO3 <=> H2O + CO2 in the cytosol. carbonate hydro-lyase (carbon-dioxide-forming) (EC 4.2.1.1), no gene assigned.
- H2O + CO2 + Phosphoenolpyruvate => Phosphate + H+ + Oxaloacetate in the cytosol. phosphate:oxaloacetate carboxy-lyase (adding phosphate;phosphoenolpyruvate-forming) (EC 4.1.1.31), no gene assigned.
Subsystem: CO2 fixation into oxaloacetate (anaplerotic)

- ATP + Nicotinamide ribonucleotide <=> PPi + NAD in the cytosol. ATP:nicotinamide-nucleotide adenylyltransferase (EC 2.7.7.18), encoded by BPNJPA_07995.
- ATP + Nicotinate ribonucleotide <=> PPi + Deamido-NAD in the cytosol. ATP:nicotinamide-nucleotide adenylyltransferase (EC 2.7.7.18), encoded by BPNJPA_07995.
Subsystem: NAD biosynthesis III (from nicotinamide)

- ATP + Nicotinamide ribonucleotide <=> PPi + NAD in the cytosol. ATP:nicotinamide-nucleotide adenylyltransferase (EC 2.7.7.18), encoded by BPNJPA_07995.
- ATP + Nicotinate ribonucleotide <=> PPi + Deamido-NAD in the cytosol. ATP:nicotinamide-nucleotide adenylyltransferase (EC 2.7.7.18), encoded by BPNJPA_07995.
Subsystem: NAD salvage pathway IV (from nicotinamide riboside)

- H2O + CO2 + NH3 + 2 ATP => Phosphate + 3 H+ + 2 ADP + Carbamoylphosphate in the cytosol. Carbon-dioxide:ammonia ligase (ADP-forming,carbamate-phosphorylating) (EC 6.3.4.16, 2.7.2.5), encoded by BPNJPA_10590.
Subsystem: guadinomine B biosynthesis

- ATP + FMN <=> PPi + FAD in the cytosol. ATP:FMN adenylyltransferase (EC 2.7.7.2), encoded by BPNJPA_06500.
- H2O + 2-Amino-5-formylamino-6-(5-phosphoribosylamino)pyrimidin-4(3H)-one => 2 H+ + Formate + 2,5-Diamino-6-(5'-phosphoribosylamino)-4-pyrimidineone in the cytosol. 2-amino-5-formylamino-6-(5-phospho-D-ribosylamino)pyrimidin-4(3H)-one amidohydrolase (EC 3.5.1.102), encoded by BPNJPA_03415.
Subsystem: flavin biosynthesis II (archaea)

- ATP + Riboflavin => H+ + ADP + FMN in the cytosol. ATP:riboflavin 5'-phosphotransferase (EC 2.7.1.26), encoded by BPNJPA_06500.
- ATP + FMN <=> PPi + FAD in the cytosol. ATP:FMN adenylyltransferase (EC 2.7.7.2), encoded by BPNJPA_06500.
Subsystem: flavin biosynthesis III (fungi)

- ATP + Riboflavin => H+ + ADP + FMN in the cytosol. ATP:riboflavin 5'-phosphotransferase (EC 2.7.1.26), encoded by BPNJPA_06500.
- ATP + FMN <=> PPi + FAD in the cytosol. ATP:FMN adenylyltransferase (EC 2.7.7.2), encoded by BPNJPA_06500.
Subsystem: flavin biosynthesis IV (mammalian)

- ATP + Riboflavin => H+ + ADP + FMN in the cytosol. ATP:riboflavin 5'-phosphotransferase (EC 2.7.1.26), encoded by BPNJPA_06500.
- ATP + FMN <=> PPi + FAD in the cytosol. ATP:FMN adenylyltransferase (EC 2.7.7.2), encoded by BPNJPA_06500.
Subsystem: flavin biosynthesis I (bacteria and plants)

- H2O + ATP + L-Methionine => PPi + Phosphate + H+ + S-Adenosyl-L-methionine in the cytosol. ATP:L-methionine S-adenosyltransferase (EC 2.5.1.6, 2.4.2.13), encoded by BPNJPA_14210.
- H2O + ATP + Selenomethionine => PPi + Phosphate + H+ + Se-Adenosylselenomethionine in the cytosol. ATP:L-selenomethione S-adenosyltransferase (EC 2.5.1.6, 2.4.2.13), encoded by BPNJPA_14210.
Subsystem: L-methionine degradation I (to L-homocysteine)

- H2O + ATP + L-Methionine => PPi + Phosphate + H+ + S-Adenosyl-L-methionine in the cytosol. ATP:L-methionine S-adenosyltransferase (EC 2.5.1.6, 2.4.2.13), encoded by BPNJPA_14210.
- H2O + ATP + Selenomethionine => PPi + Phosphate + H+ + Se-Adenosylselenomethionine in the cytosol. ATP:L-selenomethione S-adenosyltransferase (EC 2.5.1.6, 2.4.2.13), encoded by BPNJPA_14210.
Subsystem: 2'-deoxymugineic acid phytosiderophore biosynthesis

- H2O + ATP + L-Methionine => PPi + Phosphate + H+ + S-Adenosyl-L-methionine in the cytosol. ATP:L-methionine S-adenosyltransferase (EC 2.5.1.6, 2.4.2.13), encoded by BPNJPA_14210.
- H2O + ATP + Selenomethionine => PPi + Phosphate + H+ + Se-Adenosylselenomethionine in the cytosol. ATP:L-selenomethione S-adenosyltransferase (EC 2.5.1.6, 2.4.2.13), encoded by BPNJPA_14210.
Subsystem: S-adenosyl-L-methionine biosynthesis

- H+ + S-Adenosyl-L-methionine => CO2 + S-Adenosylmethioninamine in the cytosol. S-adenosyl-L-methionine carboxy-lyase [(5-deoxy-5-adenosyl)(3-aminopropyl)methylsulfonium-forming] (EC 4.1.1.50), no gene assigned.
- S-Adenosylmethioninamine + Spermidine <=> H+ + 5-Methylthioadenosine + Spermine in the cytosol. S-adenosylmethioninamine:spermidine 3-aminopropyltransferase (EC 2.5.1.16), encoded by BPNJPA_14585.
Subsystem: spermine biosynthesis

- H+ + S-Adenosyl-L-methionine => CO2 + S-Adenosylmethioninamine in the cytosol. S-adenosyl-L-methionine carboxy-lyase [(5-deoxy-5-adenosyl)(3-aminopropyl)methylsulfonium-forming] (EC 4.1.1.50), no gene assigned.
Subsystem: aminopropylcadaverine biosynthesis

- H+ + S-Adenosyl-L-methionine => CO2 + S-Adenosylmethioninamine in the cytosol. S-adenosyl-L-methionine carboxy-lyase [(5-deoxy-5-adenosyl)(3-aminopropyl)methylsulfonium-forming] (EC 4.1.1.50), no gene assigned.
- H+ + L-Arginine => CO2 + Agmatine in the cytosol. L-arginine carboxy-lyase (agmatine-forming) (EC 4.1.1.19), encoded by BPNJPA_14590 or BPNJPA_15285.
Subsystem: spermidine biosynthesis III

- NAD + L-Malate => CO2 + Pyruvate + NADH in the cytosol. (S)-malate:NAD+ oxidoreductase (decarboxylating) (EC 1.1.1.38), encoded by BPNJPA_09675.
- H+ + Oxaloacetate => CO2 + Pyruvate in the cytosol. oxaloacetate carboxy-lyase (pyruvate-forming) (EC 4.1.1.112, 4.1.1.3, 7.2.4.2), encoded by (BPNJPA_07125 and BPNJPA_07130) or BPNJPA_09675.
Subsystem: L-carnitine degradation III

- NAD + L-Malate => CO2 + Pyruvate + NADH in the cytosol. (S)-malate:NAD+ oxidoreductase (decarboxylating) (EC 1.1.1.38), encoded by BPNJPA_09675.
- H+ + Oxaloacetate => CO2 + Pyruvate in the cytosol. oxaloacetate carboxy-lyase (pyruvate-forming) (EC 4.1.1.112, 4.1.1.3, 7.2.4.2), encoded by (BPNJPA_07125 and BPNJPA_07130) or BPNJPA_09675.
Subsystem: L-malate degradation II

- NAD + D-Malate => CO2 + Pyruvate + NADH in the cytosol. (R)-Malate:NAD+ oxidoreductase (decarboxylating) (EC 1.1.1.83), encoded by BPNJPA_09135.
Subsystem: D-malate degradation

- NAD + D-Malate => CO2 + Pyruvate + NADH in the cytosol. (R)-Malate:NAD+ oxidoreductase (decarboxylating) (EC 1.1.1.83), encoded by BPNJPA_09135.
Subsystem: gentisate degradation II

- L-Serine => Pyruvate + NH3 in the cytosol. L-serine ammonia-lyase (EC 4.3.1.19, 4.2.1.16), encoded by BPNJPA_06805 and BPNJPA_06810.
- L-Threonine => NH3 + 2-Oxobutyrate in the cytosol. L-threonine ammonia-lyase (2-oxobutanoate-forming) (EC 4.3.1.19, 4.2.1.16), encoded by BPNJPA_08595.
Subsystem: hypoglycin biosynthesis

- L-Serine => Pyruvate + NH3 in the cytosol. L-serine ammonia-lyase (EC 4.3.1.19, 4.2.1.16), encoded by BPNJPA_06805 and BPNJPA_06810.
- L-Threonine => NH3 + 2-Oxobutyrate in the cytosol. L-threonine ammonia-lyase (2-oxobutanoate-forming) (EC 4.3.1.19, 4.2.1.16), encoded by BPNJPA_08595.
Subsystem: L-threonine degradation V

- NAD + CoA + Acetaldehyde <=> H+ + NADH + Acetyl-CoA in the cytosol. acetaldehyde:NAD+ oxidoreductase (CoA-acetylating) (EC 1.2.1.10), encoded by BPNJPA_12530.
- NAD + CoA + Butanal <=> H+ + NADH + Butyryl-CoA in the cytosol. butanal:NAD+ oxidoreductase (CoA-acylating) (EC 1.2.1.57), encoded by BPNJPA_00800 or BPNJPA_12530.
Subsystem: 2-aminoethylphosphonate degradation I

- NAD + CoA + Acetaldehyde <=> H+ + NADH + Acetyl-CoA in the cytosol. acetaldehyde:NAD+ oxidoreductase (CoA-acetylating) (EC 1.2.1.10), encoded by BPNJPA_12530.
- NAD + CoA + Butanal <=> H+ + NADH + Butyryl-CoA in the cytosol. butanal:NAD+ oxidoreductase (CoA-acylating) (EC 1.2.1.57), encoded by BPNJPA_00800 or BPNJPA_12530.
Subsystem: 2-hydroxypenta-2,4-dienoate degradation

- NAD + CoA + Acetaldehyde <=> H+ + NADH + Acetyl-CoA in the cytosol. acetaldehyde:NAD+ oxidoreductase (CoA-acetylating) (EC 1.2.1.10), encoded by BPNJPA_12530.
- NAD + CoA + Butanal <=> H+ + NADH + Butyryl-CoA in the cytosol. butanal:NAD+ oxidoreductase (CoA-acylating) (EC 1.2.1.57), encoded by BPNJPA_00800 or BPNJPA_12530.
Subsystem: triethylamine degradation

- NAD + CoA + Acetaldehyde <=> H+ + NADH + Acetyl-CoA in the cytosol. acetaldehyde:NAD+ oxidoreductase (CoA-acetylating) (EC 1.2.1.10), encoded by BPNJPA_12530.
- NAD + CoA + Butanal <=> H+ + NADH + Butyryl-CoA in the cytosol. butanal:NAD+ oxidoreductase (CoA-acylating) (EC 1.2.1.57), encoded by BPNJPA_00800 or BPNJPA_12530.
Subsystem: sulfoacetaldehyde degradation IV

- Phosphate + Acetyl-CoA <=> CoA + Acetylphosphate in the cytosol. acetyl-CoA:phosphate acetyltransferase (EC 2.3.1.8), encoded by BPNJPA_08640.
- ATP + Acetate <=> ADP + Acetylphosphate in the cytosol. ATP:acetate phosphotransferase (EC 2.7.2.1), encoded by BPNJPA_08635.
Subsystem: L-lysine fermentation to acetate and butanoate

- Phosphate + Acetyl-CoA <=> CoA + Acetylphosphate in the cytosol. acetyl-CoA:phosphate acetyltransferase (EC 2.3.1.8), encoded by BPNJPA_08640.
- ATP + Acetate <=> ADP + Acetylphosphate in the cytosol. ATP:acetate phosphotransferase (EC 2.7.2.1), encoded by BPNJPA_08635.
Subsystem: gallate degradation III (anaerobic)

- Phosphate + Acetyl-CoA <=> CoA + Acetylphosphate in the cytosol. acetyl-CoA:phosphate acetyltransferase (EC 2.3.1.8), encoded by BPNJPA_08640.
- ATP + Acetate <=> ADP + Acetylphosphate in the cytosol. ATP:acetate phosphotransferase (EC 2.7.2.1), encoded by BPNJPA_08635.
Subsystem: acetate and ATP formation from acetyl-CoA I

- Phosphate + Acetyl-CoA <=> CoA + Acetylphosphate in the cytosol. acetyl-CoA:phosphate acetyltransferase (EC 2.3.1.8), encoded by BPNJPA_08640.
- Phosphate + Sulfoacetaldehyde => Acetylphosphate + Sulfite in the cytosol. acetyl-phosphate:sulfite S-acetyltransferase (acyl-phosphate hydrolysing, 2-oxoethyl-forming) (EC 2.3.3.15, 4.4.1.12), encoded by BPNJPA_04755 or BPNJPA_09125.
Subsystem: sulfoacetaldehyde degradation I

- Phosphate + Acetyl-CoA <=> CoA + Acetylphosphate in the cytosol. acetyl-CoA:phosphate acetyltransferase (EC 2.3.1.8), encoded by BPNJPA_08640.
- ATP + Acetate <=> ADP + Acetylphosphate in the cytosol. ATP:acetate phosphotransferase (EC 2.7.2.1), encoded by BPNJPA_08635.
Subsystem: pyruvate fermentation to acetate II

- Phosphate + Acetyl-CoA <=> CoA + Acetylphosphate in the cytosol. acetyl-CoA:phosphate acetyltransferase (EC 2.3.1.8), encoded by BPNJPA_08640.
- Phosphate + Sulfoacetaldehyde => Acetylphosphate + Sulfite in the cytosol. acetyl-phosphate:sulfite S-acetyltransferase (acyl-phosphate hydrolysing, 2-oxoethyl-forming) (EC 2.3.3.15, 4.4.1.12), encoded by BPNJPA_04755 or BPNJPA_09125.
Subsystem: sulfolactate degradation II

- H2O + NAD + L-Glutamate <=> H+ + NH3 + NADH + 2-Oxoglutarate in the cytosol. L-Glutamate:NAD+ oxidoreductase (deaminating) (EC 1.4.1.3), encoded by BPNJPA_06785.
Subsystem: L-glutamate degradation I

- H2O + NAD + L-Glutamate <=> H+ + NH3 + NADH + 2-Oxoglutarate in the cytosol. L-Glutamate:NAD+ oxidoreductase (deaminating) (EC 1.4.1.3), encoded by BPNJPA_06785.
- H2O + L-Glutamate + NADP <=> H+ + NH3 + 2-Oxoglutarate + NADPH in the cytosol. L-Glutamate:NADP+ oxidoreductase (deaminating) (EC 1.4.1.4), encoded by (BPNJPA_01530 or BPNJPA_04975 or BPNJPA_09005 or BPNJPA_11495 or BPNJPA_12845 or BPNJPA_14565) and BPNJPA_12850.
Subsystem: L-glutamate biosynthesis II

- H2O + NAD + L-Glutamate <=> H+ + NH3 + NADH + 2-Oxoglutarate in the cytosol. L-Glutamate:NAD+ oxidoreductase (deaminating) (EC 1.4.1.3), encoded by BPNJPA_06785.
- H2O + L-Glutamate + NADP <=> H+ + NH3 + 2-Oxoglutarate + NADPH in the cytosol. L-Glutamate:NADP+ oxidoreductase (deaminating) (EC 1.4.1.4), encoded by (BPNJPA_01530 or BPNJPA_04975 or BPNJPA_09005 or BPNJPA_11495 or BPNJPA_12845 or BPNJPA_14565) and BPNJPA_12850.
Subsystem: L-glutamate degradation X

- H2O + NAD + L-Glutamate <=> H+ + NH3 + NADH + 2-Oxoglutarate in the cytosol. L-Glutamate:NAD+ oxidoreductase (deaminating) (EC 1.4.1.3), encoded by BPNJPA_06785.
Subsystem: ethene biosynthesis IV (engineered)

- H2O + L-Glutamate + NADP <=> H+ + NH3 + 2-Oxoglutarate + NADPH in the cytosol. L-Glutamate:NADP+ oxidoreductase (deaminating) (EC 1.4.1.4), encoded by (BPNJPA_01530 or BPNJPA_04975 or BPNJPA_09005 or BPNJPA_11495 or BPNJPA_12845 or BPNJPA_14565) and BPNJPA_12850.
Subsystem: L-glutamate biosynthesis III

- H2O + L-Glutamine => NH3 + L-Glutamate in the cytosol. L-Glutamine amidohydrolase (EC 3.5.1.38, 3.5.1.2), encoded by BPNJPA_12950 and BPNJPA_14755.
- H2O + D-Glutamine => NH3 + D-Glutamate in the cytosol. D-Glutamine amidohydrolase (EC 3.5.1.38, 3.5.1.2), encoded by BPNJPA_12950 and BPNJPA_14755.
Subsystem: L-glutamine degradation I

- H2O + L-Glutamine => NH3 + L-Glutamate in the cytosol. L-Glutamine amidohydrolase (EC 3.5.1.38, 3.5.1.2), encoded by BPNJPA_12950 and BPNJPA_14755.
- H2O + D-Glutamine => NH3 + D-Glutamate in the cytosol. D-Glutamine amidohydrolase (EC 3.5.1.38, 3.5.1.2), encoded by BPNJPA_12950 and BPNJPA_14755.
Subsystem: L-glutamate biosynthesis I

- 2-Oxoglutarate + L-Alanine <=> Pyruvate + L-Glutamate in the cytosol. L-Alanine:2-oxoglutarate aminotransferase (EC 2.6.1.2), encoded by BPNJPA_09290 or BPNJPA_14310.
Subsystem: L-alanine degradation III

- 2-Oxoglutarate + L-Alanine <=> Pyruvate + L-Glutamate in the cytosol. L-Alanine:2-oxoglutarate aminotransferase (EC 2.6.1.2), encoded by BPNJPA_09290 or BPNJPA_14310.
Subsystem: L-alanine biosynthesis II

- H2O + NADP + 2,5-Dioxopentanoate <=> 2 H+ + 2-Oxoglutarate + NADPH in the cytosol. 2,5-dioxopentanoate:NADP+ 5-oxidoreductase (EC 1.2.1.3, 1.1.1.70), encoded by BPNJPA_14555.
Subsystem: trans-4-hydroxy-L-proline degradation II

- H2O + NADP + 2,5-Dioxopentanoate <=> 2 H+ + 2-Oxoglutarate + NADPH in the cytosol. 2,5-dioxopentanoate:NADP+ 5-oxidoreductase (EC 1.2.1.3, 1.1.1.70), encoded by BPNJPA_14555.
- L-Arabinonate => H2O + 2-Dehydro-3-deoxy-L-pentonate in the cytosol. L-Arabinonate hydro-lyase (EC 4.2.1.25), encoded by BPNJPA_06200 or BPNJPA_09130.
Subsystem: L-arabinose degradation III

- H2O + NADP + 2,5-Dioxopentanoate <=> 2 H+ + 2-Oxoglutarate + NADPH in the cytosol. 2,5-dioxopentanoate:NADP+ 5-oxidoreductase (EC 1.2.1.3, 1.1.1.70), encoded by BPNJPA_14555.
- D-Arabinonate => H2O + 2-Dehydro-3-deoxy-D-xylonate in the cytosol. D-Arabinonate hydro-lyase (EC 4.2.1.5), encoded by BPNJPA_09855.
Subsystem: D-arabinose degradation III

- H2O + NADP + 2,5-Dioxopentanoate <=> 2 H+ + 2-Oxoglutarate + NADPH in the cytosol. 2,5-dioxopentanoate:NADP+ 5-oxidoreductase (EC 1.2.1.3, 1.1.1.70), encoded by BPNJPA_14555.
Subsystem: D-galacturonate degradation II

- H2O + NADP + 2,5-Dioxopentanoate <=> 2 H+ + 2-Oxoglutarate + NADPH in the cytosol. 2,5-dioxopentanoate:NADP+ 5-oxidoreductase (EC 1.2.1.3, 1.1.1.70), encoded by BPNJPA_14555.
- D-Mucic acid => H2O + 5-Dehydro-4-deoxy-D-glucarate in the cytosol. galactarate hydro-lyase (5-dehydro-4-deoxy-D-glucarate-forming) (EC 4.2.1.42), encoded by BPNJPA_09855.
Subsystem: D-galactarate degradation II

- H2O + NADP + 2,5-Dioxopentanoate <=> 2 H+ + 2-Oxoglutarate + NADPH in the cytosol. 2,5-dioxopentanoate:NADP+ 5-oxidoreductase (EC 1.2.1.3, 1.1.1.70), encoded by BPNJPA_14555.
Subsystem: D-glucarate degradation II

- H2O + NADP + 2,5-Dioxopentanoate <=> 2 H+ + 2-Oxoglutarate + NADPH in the cytosol. 2,5-dioxopentanoate:NADP+ 5-oxidoreductase (EC 1.2.1.3, 1.1.1.70), encoded by BPNJPA_14555.
Subsystem: D-glucuronate degradation II

- H2O + NADP + 2,5-Dioxopentanoate <=> 2 H+ + 2-Oxoglutarate + NADPH in the cytosol. 2,5-dioxopentanoate:NADP+ 5-oxidoreductase (EC 1.2.1.3, 1.1.1.70), encoded by BPNJPA_14555.
- D-Xylonate => H2O + 2-Dehydro-3-deoxy-D-xylonate in the cytosol. D-Xylonate hydro-lyase (EC 4.2.1.82), encoded by BPNJPA_06200 or BPNJPA_09130.
Subsystem: D-xylose degradation III

- H2O + NADP + 2,5-Dioxopentanoate <=> 2 H+ + 2-Oxoglutarate + NADPH in the cytosol. 2,5-dioxopentanoate:NADP+ 5-oxidoreductase (EC 1.2.1.3, 1.1.1.70), encoded by BPNJPA_14555.
Subsystem: L-lyxonate degradation

- H2O + NADP + 2,5-Dioxopentanoate <=> 2 H+ + 2-Oxoglutarate + NADPH in the cytosol. 2,5-dioxopentanoate:NADP+ 5-oxidoreductase (EC 1.2.1.3, 1.1.1.70), encoded by BPNJPA_14555.
- D-Xylonate => H2O + 2-Dehydro-3-deoxy-D-xylonate in the cytosol. D-Xylonate hydro-lyase (EC 4.2.1.82), encoded by BPNJPA_06200 or BPNJPA_09130.
Subsystem: D-xylose degradation V

- H+ + CoA + Homocitrate <=> H2O + 2-Oxoglutarate + Acetyl-CoA in the cytosol. acetyl-CoA:2-oxoglutarate C-acetyltransferase (thioester-hydrolysing, carboxymethyl forming) (EC 2.3.3.14, 4.1.3.21), no gene assigned.
Subsystem: FeMo cofactor biosynthesis

- 2 H+ + O2 + Oxalate => 2 CO2 + H2O2 in the cytosol. oxalate:oxygen oxidoreductase (EC 1.2.3.4), encoded by BPNJPA_14775.
Subsystem: oxalate degradation IV

- UDP-glucose => H2O + UDP-4-oxo-6-deoxy-D-glucose in the cytosol. UDP-glucose 4,6-hydro-lyase (UDP-4-dehydro-6-deoxy-D-glucose-forming) (EC 4.2.1.76), encoded by BPNJPA_14985.
Subsystem: UDP-beta-L-rhamnose biosynthesis

- ATP + Acetate <=> ADP + Acetylphosphate in the cytosol. ATP:acetate phosphotransferase (EC 2.7.2.1), encoded by BPNJPA_08635.
Subsystem: glycine degradation (Stickland reaction)

- Glyoxalate + L-Alanine => Pyruvate + Glycine in the cytosol. L-Alanine:glyoxylate aminotransferase (EC 2.6.1.44), encoded by BPNJPA_09905.
Subsystem: glycine biosynthesis III

- L-Alanine <=> D-Alanine in the cytosol. alanine racemase (EC 5.1.1.10, 5.1.1.1), encoded by BPNJPA_09070.
Subsystem: L-alanine degradation I

- L-Alanine <=> D-Alanine in the cytosol. alanine racemase (EC 5.1.1.10, 5.1.1.1), encoded by BPNJPA_09070.
Subsystem: ansatrienin biosynthesis

- L-Alanine <=> D-Alanine in the cytosol. alanine racemase (EC 5.1.1.10, 5.1.1.1), encoded by BPNJPA_09070.
Subsystem: PWY-8072

- UDP-N-acetylglucosamine <=> UDP-N-acetyl-D-galactosamine in the cytosol. UDP-N-acetyl-D-glucosamine 4-epimerase (EC 5.1.3.7), encoded by BPNJPA_06385.
Subsystem: UDP-N-acetyl-D-galactosamine biosynthesis I

- UDP-N-acetylglucosamine <=> UDP-N-acetyl-D-galactosamine in the cytosol. UDP-N-acetyl-D-glucosamine 4-epimerase (EC 5.1.3.7), encoded by BPNJPA_06385.
Subsystem: teichuronic acid biosynthesis (B. subtilis 168)

- L-Lysine <=> D-Lysine in the cytosol. lysine racemase (EC 5.1.1.10, 5.1.1.5), encoded by BPNJPA_09070.
- 2-Oxoglutarate + L-2-Aminoadipate <=> L-Glutamate + 2-Oxoadipate in the cytosol. L-2-Aminoadipate:2-oxoglutarate aminotransferase (EC 2.6.1.39), encoded by BPNJPA_14310.
Subsystem: L-lysine degradation V

- ATP + L-Aspartate <=> ADP + 4-Phospho-L-aspartate in the cytosol. ATP:L-aspartate 4-phosphotransferase (EC 2.7.2.4), encoded by BPNJPA_10380.
- Phosphate + NADP + L-Aspartate4-semialdehyde <=> H+ + NADPH + 4-Phospho-L-aspartate in the cytosol. L-Aspartate-4-semialdehyde:NADP+ oxidoreductase (phosphorylating) (EC 1.2.1.11), encoded by BPNJPA_05035.
Subsystem: 3-dehydroquinate biosynthesis II (archaea)

- ATP + L-Aspartate <=> ADP + 4-Phospho-L-aspartate in the cytosol. ATP:L-aspartate 4-phosphotransferase (EC 2.7.2.4), encoded by BPNJPA_10380.
- Phosphate + NADP + L-Aspartate4-semialdehyde <=> H+ + NADPH + 4-Phospho-L-aspartate in the cytosol. L-Aspartate-4-semialdehyde:NADP+ oxidoreductase (phosphorylating) (EC 1.2.1.11), encoded by BPNJPA_05035.
Subsystem: spermidine biosynthesis II

- ATP + L-Aspartate <=> ADP + 4-Phospho-L-aspartate in the cytosol. ATP:L-aspartate 4-phosphotransferase (EC 2.7.2.4), encoded by BPNJPA_10380.
- Phosphate + NADP + L-Aspartate4-semialdehyde <=> H+ + NADPH + 4-Phospho-L-aspartate in the cytosol. L-Aspartate-4-semialdehyde:NADP+ oxidoreductase (phosphorylating) (EC 1.2.1.11), encoded by BPNJPA_05035.
Subsystem: grixazone biosynthesis

- ATP + L-Aspartate <=> ADP + 4-Phospho-L-aspartate in the cytosol. ATP:L-aspartate 4-phosphotransferase (EC 2.7.2.4), encoded by BPNJPA_10380.
- Phosphate + NADP + L-Aspartate4-semialdehyde <=> H+ + NADPH + 4-Phospho-L-aspartate in the cytosol. L-Aspartate-4-semialdehyde:NADP+ oxidoreductase (phosphorylating) (EC 1.2.1.11), encoded by BPNJPA_05035.
Subsystem: L-methionine biosynthesis IV

- ATP + L-Aspartate <=> ADP + 4-Phospho-L-aspartate in the cytosol. ATP:L-aspartate 4-phosphotransferase (EC 2.7.2.4), encoded by BPNJPA_10380.
- Phosphate + NADP + L-Aspartate4-semialdehyde <=> H+ + NADPH + 4-Phospho-L-aspartate in the cytosol. L-Aspartate-4-semialdehyde:NADP+ oxidoreductase (phosphorylating) (EC 1.2.1.11), encoded by BPNJPA_05035.
Subsystem: platensimycin biosynthesis

- ATP + L-Aspartate <=> ADP + 4-Phospho-L-aspartate in the cytosol. ATP:L-aspartate 4-phosphotransferase (EC 2.7.2.4), encoded by BPNJPA_10380.
- Phosphate + NADP + L-Aspartate4-semialdehyde <=> H+ + NADPH + 4-Phospho-L-aspartate in the cytosol. L-Aspartate-4-semialdehyde:NADP+ oxidoreductase (phosphorylating) (EC 1.2.1.11), encoded by BPNJPA_05035.
Subsystem: cremeomycin biosynthesis